Cardiolipin Biosynthesis CL(18:3(6Z,9Z,12Z)/20:0/22:0/22:1(13Z)) (SMP0082084, PW083100)

Organism: Arabidopsis thaliana
Category: Metabolic

Description
Cardiolipin (CL) is an important component of the inner mitochondrial membrane, and it is essential for the optimal function of numerous enzymes that are involved in mitochondrial energy metabolism (Wikipedia). Cardiolipin biosynthesis occurs mainly in the mitochondria. All membrane-localized enzymes are coloured dark green in the image. First, dihydroxyacetone phosphate (or glycerone phosphate) from glycolysis is used by the chloroplastic enzyme glycerol-3-phosphate dehydrogenase [NAD(+)] to synthesize sn-glycerol 3-phosphate. Second, the mitochondrial enzyme glycerol-3-phosphate acyltransferase esterifies an acyl-group to the sn-1 position of sn-glycerol 3-phosphate to form 1-acyl-sn-glycerol 3-phosphate (lysophosphatidic acid or LPA). Third, the enzyme 1-acyl-sn-glycerol-3-phosphate acyltransferase converts LPA into phosphatidic acid (PA or 1,2-diacyl-sn-glycerol 3-phosphate) by esterifying an acyl-group to the sn-2 position of the glycerol backbone. PA is then transferred to the inner mitochondrial membrane to continue cardiolipin synthesis. Fourth, magnesium-dependent phosphatidate cytidylyltransferase catalyzes the conversion of PA into CDP-diacylglycerol. Fifth, CDP-diacylglycerol--glycerol-3-phosphate 3-phosphatidyltransferase synthesizes phosphatidylglycerophosphate (PGP). Sixth, phosphatidylglycerophosphatase and protein-tyrosine phosphatase dephosphorylates PGP to form phosphatidylglycerol (PG). Last, cardiolipin synthase catalyzes the synthesis of cardiolipin by transferring a phosphatidyl group from a second CDP-diacylglycerol to PG. It requires a divalent metal cation cofactor.

Reactions
1. NADH + Dihydroxyacetone phosphate + Hydrogen Ion => NAD + Glycerol 3-phosphate; catalysed by Glycerol-3-phosphate dehydrogenase [NAD(+)], chloroplastic (DHAPRD)
2. gamma-Linolenoyl-CoA + Glycerol 3-phosphate => Coenzyme A + LPA(18:3(6Z,9Z,12Z)/0:0); catalysed by glycerol-3-phosphate acyltransferase 1 (GPAT1)
3. Eicosanoyl-CoA + LPA(18:3(6Z,9Z,12Z)/0:0) => Coenzyme A + PA(18:3(6Z,9Z,12Z)/20:0); catalysed by 1-acyl-sn-glycerol-3-phosphate acyltransferase 3 (LPAT3)
4. Transport: PA(18:3(6Z,9Z,12Z)/20:0) [Mitochondrial Outer Membrane] => PA(18:3(6Z,9Z,12Z)/20:0) [Mitochondrial Inner Membrane]
5. Cytidine triphosphate + PA(18:3(6Z,9Z,12Z)/20:0) => CDP-DG(18:3(6Z,9Z,12Z)/20:0) + Pyrophosphate; catalysed by Phosphatidate cytidylyltransferase 1 (CDS1); EC 2.7.7.41
6. CDP-DG(18:3(6Z,9Z,12Z)/20:0) + Glycerol 3-phosphate => Cytidine monophosphate + PGP(18:3(6Z,9Z,12Z)/20:0); catalysed by CDP-diacylglycerol--glycerol-3-phosphate 3-phosphatidyltransferase 1, chloroplastic (PGP1); EC 2.7.8.5
7. Water + PGP(18:3(6Z,9Z,12Z)/20:0) => Phosphate + PG(18:3(6Z,9Z,12Z)/20:0); catalysed by Putative dual specificity protein phosphatase DSP8 (AT2G35680)
8. CDP-DG(22:0/22:1(13Z)) + PG(18:3(6Z,9Z,12Z)/20:0) => Cytidine monophosphate + CL(18:3(6Z,9Z,12Z)/20:0/22:0/22:1(13Z)); catalysed by Cardiolipin synthase (CMP-forming), mitochondrial (CLS)

Linked pathways
Glycolysis via Dihydroxyacetone phosphate

Proteins
Cardiolipin synthase (CMP-forming), mitochondrial (CLS, Q93YW7); Phosphatidate cytidylyltransferase 1 (CDS1, O04928); 1-acyl-sn-glycerol-3-phosphate acyltransferase 3 (LPAT3, Q9SYC8); Putative dual specificity protein phosphatase DSP8 (AT2G35680, Q9ZQP1); glycerol-3-phosphate acyltransferase 1 (GPAT1, Q9SHJ5); CDP-diacylglycerol--glycerol-3-phosphate 3-phosphatidyltransferase 1, chloroplastic (PGP1, O80952); Glycerol-3-phosphate dehydrogenase [NAD(+)] 1, chloroplastic (DHAPRD, Q9SCX9)

Metabolites
CDP-DG(18:3(6Z,9Z,12Z)/20:0); CDP-DG(22:0/22:1(13Z)); CL(18:3(6Z,9Z,12Z)/20:0/22:0/22:1(13Z)); Coenzyme A; Cytidine monophosphate; Cytidine triphosphate; Dihydroxyacetone phosphate; Eicosanoyl-CoA; Glycerol 3-phosphate; Hydrogen Ion; LPA(18:3(6Z,9Z,12Z)/0:0); NAD; NADH; PA(18:3(6Z,9Z,12Z)/20:0); PG(18:3(6Z,9Z,12Z)/20:0); PGP(18:3(6Z,9Z,12Z)/20:0); Phosphate; Pyrophosphate; Water; gamma-Linolenoyl-CoA